GCF_022693425.1 (pascalaldo/bigg_models_data): Lipids
Organism: an organism or community that the file does not name
4 reactions and 3 genes.
The model file names no subsystems; reactions are grouped by the subsystem or pathway that their identifiers have in BiGG, VMH, KEGG or MetaCyc, so a group may be only a fragment of its pathway.

1. Acetyl CoA C acyltransferase  decanoyl CoA, EC 2.3.1.16
   Acetyl-CoA + Decanoyl CoA <-> 3-Oxododecanoyl-CoA + CoA  (cytosol)

2. Acyl CoA dehydrogenase  decanoyl CoA, EC 1.3.99.3
   Decanoyl CoA + NAD+ <-> Trans-Dec-2-enoyl-CoA + H+ + NADH  (cytosol)
   Genes: CLOINNGCF_022693425_05535

3. Acyl-CoA dehydrogenase (hexadecanoyl-CoA)
   NAD+ + Palmitoyl-CoA (n-C16:0CoA) <-> H+ + Trans-Hexadec-2-enoyl-CoA + NADH  (cytosol)
   Genes: CLOINNGCF_022693425_05535

4. B-ketoacyl synthetase (n-C14:0), EC 2.3.1.41
   Acetyl-CoA + 17 H+ + 6 Malonyl CoA + 12 NADPH -> 6 CO2 + 7 CoA + 5 H2O + 12 NADP+ + Tetradecanoate (n-C14:0)  (cytosol)
   Genes: CLOINNGCF_022693425_18465 and CLOINNGCF_022693425_18470